One subsystem of AGORA2 Bacillus cereus VD142, a genome-scale metabolic model of Bacillus cereus VD142, version 2.01: 26 reactions and 16 genes.

- chorismate → 4-hydroxybenzoate + Pyruvate in the cytosol. Chorismate pyruvate lyase (EC 4.1.3.40), no gene assigned. MetaNetX MNXR1161.
- 4-hydroxybenzoate + all-trans-Octaprenyl diphosphate → 3-Octaprenyl-4-hydroxybenzoate + Diphosphate in the cytosol. Hydroxybenzoate octaprenyltransferase (EC 2.5.1.39), no gene assigned. MetaNetX MNXR55621.
- 3-Octaprenyl-4-hydroxybenzoate + H+ → 2-Octaprenylphenol + CO2 in the cytosol. Octaprenyl-hydroxybenzoate decarboxylase (EC 4.1.1.-), no gene assigned. MetaNetX MNXR3978.
- 2-Octaprenylphenol + 2 ATP + 3 H2O + NAD+ → 2-Octaprenyl-6-hydroxyphenol + 2 ADP + 3 H+ + NADH + 2 phosphate in the cytosol. 2-Octaprenylphenol hydroxylase (anaerobic), no gene assigned. MetaNetX MNXR3981.
- 2-Octaprenyl-6-hydroxyphenol + S-Adenosyl-L-methionine → 2-Octaprenyl-6-methoxyphenol + S-Adenosyl-L-homocysteine + H+ in the cytosol. 2-octaprenyl-6-hydroxyphenol methylase (EC 2.1.1.222, 2.1.1.64), encoded by IC3_RS02150 or WP_002086953.1. MetaNetX MNXR3953.
- 2-Octaprenyl-6-methoxyphenol + 2 ATP + 3 H2O + NAD+ → 2-Octaprenyl-6-methoxy-1,4-benzoquinol + 2 ADP + 3 H+ + NADH + 2 phosphate in the cytosol. 2-octaprenyl-6-methoxyphenol hydroxylase (anaerobic) (EC 1.14.13.-), no gene assigned.
- 2-Octaprenyl-6-methoxy-1,4-benzoquinol + S-Adenosyl-L-methionine → 2-Octaprenyl-3-methyl-6-methoxy- 1,4-benzoquinol + S-Adenosyl-L-homocysteine + H+ in the cytosol. 2-Octaprenyl-6-methoxy-benzoquinol methylase (EC 2.1.1.201), no gene assigned. MetaNetX MNXR69584.
- 2-Octaprenyl-3-methyl-6-methoxy- 1,4-benzoquinol + 2 ATP + 3 H2O + NAD+ → 2-Octaprenyl-3-methyl-5-hydroxy-6-methoxy-1,4-benzoquinol + 2 ADP + 3 H+ + NADH + 2 phosphate in the cytosol. 2-Octaprenyl-3-methyl-6-methoxy-1,4-benzoquinol hydroxylase (anaerobic) (EC 1.14.13.-), no gene assigned. MetaNetX MNXR69587.
- 2-Octaprenyl-3-methyl-5-hydroxy-6-methoxy-1,4-benzoquinol + S-Adenosyl-L-methionine → S-Adenosyl-L-homocysteine + H+ + Ubiquinol-8 in the cytosol. 3-Dimethylubiquinonol 3-methyltransferase (EC 2.1.1.64), no gene assigned. MetaNetX MNXR1632.
- S-Adenosyl-L-homocysteine + Menaquinol 7 + NADP+ → 2-Demethylmenaquinone 7 + S-Adenosyl-L-methionine + NADPH in the cytosol. S-adenosylmethione,2-demthylmenaquinone methyltransferase (menaquinone 7), no gene assigned. MetaNetX MNXR93929.
- 2-Demethylmenaquinone 7 + CO2 + NADH + Diphosphate → 1,4-Dihydroxy-2-naphthoate + all-trans-Heptaprenyl diphosphate + NAD+ in the cytosol. 1,4-dihydroxy-2-naphthoate polyprenyltransferase (EC 2.5.1.74), no gene assigned. MetaNetX MNXR79883.
- 1,4-Dihydroxy-2-naphthoate + Phytyl diphosphate ⇌ CO2 + Demethylphylloquinone + H+ + Diphosphate in the cytosol. 1,4-dihydroxy-2-naphthoate octaprenyltransferase (EC 2.5.1.74), encoded by WP_002015811.1. MetaNetX MNXR74896.
- S-Adenosyl-L-methionine + Demethylphylloquinone ⇌ S-Adenosyl-L-homocysteine + H+ + phylloquinone in the cytosol. 2-heptaprenyl-1,4-naphthoquinone methyltransferase (EC 2.1.1.163) (EC 2.1.1.-), encoded by (IC3_RS08880 or IC3_RS25555) or (IC3_RS02150 or WP_002086953.1). MetaNetX MNXR74897.
- 1,4-Dihydroxy-2-naphthoate + all-trans-Octaprenyl diphosphate → 2-Demethylmenaquinone 8 + CO2 + H+ + Diphosphate in the cytosol. 1,4-dihydroxy-2-naphthoate octaprenyltransferase, encoded by 718224.3.4072.peg.
- 2-Demethylmenaquinone 8 + S-Adenosyl-L-methionine → S-Adenosyl-L-homocysteine + H+ + Menaquinone 8 in the cytosol. S-adenosylmethione:2-demthylmenaquinone methyltransferase (menaquinone 8), encoded by IC3_RS25555 or IC3_RS08880.
- 1,4-Dihydroxy-2-naphthoate + H+ + all-trans-Octaprenyl diphosphate → 2-Demethylmenaquinol 8 + CO2 + Diphosphate in the cytosol. 1,4-dihydroxy-2-naphthoate octaprenyltransferase (EC 2.5.1.74), encoded by WP_002015811.1. MetaNetX MNXR55224.
- 2-Demethylmenaquinol 8 + S-Adenosyl-L-methionine → S-Adenosyl-L-homocysteine + H+ + Menaquinol 8 in the cytosol. S-adenosylmethione:2-demthylmenaquinole methyltransferase (menaquinone 8) (EC 2.1.1.163), no gene assigned. MetaNetX MNXR710.
- 2-Oxoglutarate + H+ + Isochorismate ⇌ 2-Succinyl-6-hydroxy-2,4-cyclohexadiene-1-carboxylate + CO2 + Pyruvate in the cytosol. 2 succinyl 6 hydroxy 2 4 cyclohexadiene 1 carboxylate synthase (EC 4.2.99.20, 2.2.1.9), no gene assigned. MetaNetX MNXR27537.
- 2-Succinyl-6-hydroxy-2,4-cyclohexadiene-1-carboxylate → H2O + o-Succinylbenzoate in the cytosol. O-succinylbenzoate-CoA synthase (EC 4.2.1.-), encoded by 718224.3.4065.peg. MetaNetX MNXR4945.
- ATP + CoA + o-Succinylbenzoate → AMP + Diphosphate + O-Succinylbenzoyl-CoA in the cytosol. o-succinylbenzoate-CoA ligase (EC 6.2.1.26), encoded by 718224.3.4066.peg. MetaNetX MNXR4944.
- H+ + O-Succinylbenzoyl-CoA → 1,4-Dihydroxy-2-naphthoyl-CoA + H2O in the cytosol. 1,4-dihydroxy-2-naphthoyl-CoA synthase, encoded by IC3_RS16555 or (WP_002085444.1 or IC3_RS08220).
- 1,4-Dihydroxy-2-naphthoyl-CoA + H2O → CoA + 1,4-Dihydroxy-2-naphthoate + H+ in the cytosol. 1,4-dihydroxy-2-naphthoyl-CoA hydrolase, encoded by 718224.3.4110.peg.
- O-Succinylbenzoyl-CoA → CoA + 1,4-Dihydroxy-2-naphthoate in the cytosol. naphthoate synthase (EC 4.1.3.36), encoded by 718224.3.4068.peg. MetaNetX MNXR3857.
- chorismate ⇌ Isochorismate in the cytosol. isochorismate synthase (EC 5.4.99.6), encoded by 718224.3.4071.peg. MetaNetX MNXR3070.
- 2-Oxoglutarate + H+ + Isochorismate → 2-Succinyl-5-enolpyruvyl-6-hydroxy-3-cyclohexene-1-carboxylate + CO2 in the cytosol. 2-succinyl-5-enolpyruvyl-6-hydroxy-3-cyclohexene-1-carboxylic-acid synthase (EC 2.2.1.9), encoded by 718224.3.4070.peg. MetaNetX MNXR57284.
- 2-Succinyl-5-enolpyruvyl-6-hydroxy-3-cyclohexene-1-carboxylate → 2-Succinyl-6-hydroxy-2,4-cyclohexadiene-1-carboxylate + Pyruvate in the cytosol. 2-succinyl-6-hydroxy-2,4-cyclohexadiene-1-carboxylate synthase (EC 4.2.99.20), encoded by 718224.3.4069.peg. MetaNetX MNXR57288.

Subsystem: Ubiquinone and other terpenoid-quinone biosynthesis